One subsystem of GCF_001421965 (apachecolab/GEM-Generation-Pipeline), a genome-scale metabolic model of an organism or community that the file does not name: 7 reactions and 1 gene.
The model file names no subsystems; reactions are grouped by the subsystem or pathway that their identifiers have in BiGG, VMH, KEGG or MetaCyc, so a group may be only a fragment of its pathway.

1. Levulinate CoA ligase
   4 Oxopentanoate + ATP + CoA -> 4 Oxopentanoyl CoA + AMP + Diphosphate  (cytosol)

2. 4 Oxopentanoyl CoA 4 dehydrogenase (NAD)
   4 Oxopentanoyl CoA + H+ + NADH -> 4 Hydroxypentanoyl CoA + NAD+  (cytosol)
   Genes: WP_056004492.1

3. 4 Hydroxypentanoyl CoA kinase
   4 Hydroxypentanoyl CoA + ATP -> 4 Phosphooxypentanoyl CoA + ADP + H+  (cytosol)

4. 4 (Phosphooxy pentanoyl CoA mutase
   4 Phosphooxypentanoyl CoA -> 3 Pentenoyl CoA + Phosphate  (cytosol)

5. 4 (Phosphooxy pentanoyl CoA mutase
   3 Pentenoyl CoA <-> 2 Pentenoyl CoA  (cytosol)

6. 4 (Phosphooxy pentanoyl CoA mutase
   2 Pentenoyl CoA + H2O -> 3-Hydroxypentoyl-CoA  (cytosol)

7. 4 Oxopentanoyl CoA 4 dehydrogenase (NADP)
   4 Oxopentanoyl CoA + H+ + NADPH -> 4 Hydroxypentanoyl CoA + NADP+  (cytosol)
   Genes: WP_056004492.1

Subsystem: Alternate Carbon, Levulinate Metabolism